One subsystem of filtered-Reactions.tbl (DriesClose/Validation-PaRMMoSaHN), a genome-scale metabolic model of an organism or community that the file does not name: 4 reactions and 1 gene.

1. CDP-choline:1,2-diacyl-sn-glycerol cholinephosphotransferase, EC 2.7.8.2, 2.7.8.16
   CDPcholine + 1,2-Diacyl-sn-glycerol -> H+ + CMP + Lecithin  (cytosol)
   Genes: EABAIN_09780

2. CDP-choline:1-alkyl-2-acetylglycerol cholinephosphotransferase, EC 2.7.8.2, 2.7.8.16
   CDPcholine + 1-Alkyl-2-acetyl-sn-glycerol <-> H+ + CMP + 2-Acetyl-1-alkyl-sn-glycero-3-phosphocholine  (cytosol)
   Genes: EABAIN_09780

3. CMP-N-trimethyl-2-aminoethylphosphonate:1,2-diacylglycerol cholinephosphotransferase, EC 2.7.8.2, 2.7.8.16
   1,2-Diacyl-sn-glycerol + CMP-2-trimethylaminoethylphosphonate <-> H+ + CMP + Diacylglyceryl-2-trimethylaminoethylphosphonate  (cytosol)
   Genes: EABAIN_09780

4. rxn07266, EC 2.7.8.2, 2.7.8.16
   CDPcholine + 1-Alkyl-2-acylglycerol <-> H+ + CMP + 1-Radyl-2-acyl-sn-glycero-3-phosphocholine  (cytosol)
   Genes: EABAIN_09780

Subsystem: diacylglycerol biosynthesis (PUFA enrichment in oilseed)